Cardiolipin Biosynthesis CL(a-15:0/i-19:0/i-20:0/a-21:0) (SMP0524579)

Organism: Mus musculus
Category: Metabolite Pathway / Metabolic

Description
Cardiolipin (CL) is an important component of the inner mitochondrial membrane where it constitutes about 20% of the total lipid composition. It is essential for the optimal function of numerous enzymes that are involved in mitochondrial energy metabolism (Wikipedia). Cardiolipin biosynthesis occurs mainly in the mitochondria, but there also exists an alternative synthesis route for CDP-diacylglycerol that takes place in the endoplasmic reticulum. This second route may supplement this pathway. All membrane-localized enzymes are coloured dark green in the image. First, dihydroxyacetone phosphate (or glycerone phosphate) from glycolysis is used by the cytosolic enzyme glycerol-3-phosphate dehydrogenase [NAD(+)] to synthesize sn-glycerol 3-phosphate. Second, the mitochondrial outer membrane enzyme glycerol-3-phosphate acyltransferase esterifies an acyl-group to the sn-1 position of sn-glycerol 3-phosphate to form 1-acyl-sn-glycerol 3-phosphate (lysophosphatidic acid or LPA). Third, the enzyme 1-acyl-sn-glycerol-3-phosphate acyltransferase converts LPA into phosphatidic acid (PA or 1,2-diacyl-sn-glycerol 3-phosphate) by esterifying an acyl-group to the sn-2 position of the glycerol backbone. PA is then transferred to the inner mitochondrial membrane to continue cardiolipin synthesis. Fourth, magnesium-dependent phosphatidate cytidylyltransferase catalyzes the conversion of PA into CDP-diacylglycerol. Fifth, CDP-diacylglycerol--glycerol-3-phosphate 3-phosphatidyltransferase synthesizes phosphatidylglycerophosphate (PGP). Sixth, phosphatidylglycerophosphatase and protein-tyrosine phosphatase dephosphorylates PGP to form phosphatidylglycerol (PG). Last, cardiolipin synthase catalyzes the synthesis of cardiolipin by transferring a phosphatidyl group from a second CDP-diacylglycerol to PG. It requires a divalent metal cation cofactor.

Proteins
Glycerol-3-phosphate dehydrogenase [NAD(+)], cytoplasmic (Gpd1, P13707); Glycerol-3-phosphate dehydrogenase [NAD(+)], cytoplasmic (Gpd1, Q5DTS5); 1-Acyl-sn-glycerol-3-phosphate acyltransferase epsilon (Agpat5, Q9D1E8); 1-acyl-sn-glycerol-3-phosphate acyltransferase epsilon (Agpat5, Q8CGN6); Phosphatidate cytidylyltransferase 2 (Cds2, Q99L43); Phosphatidate cytidylyltransferase 2 (Cds2, Q6NSU1); CDP-diacylglycerol--glycerol-3-phosphate 3-phosphatidyltransferase, mitochondrial (Pgs1, Q8BHF7); CDP-diacylglycerol--glycerol-3-phosphate 3-phosphatidyltransferase, mitochondrial (Pgs1, Q8R4R7); Phosphatidylglycerophosphatase and protein-tyrosine phosphatase 1 (Ptpmt1, Q66GT5); Phosphatidylglycerophosphatase and protein-tyrosine phosphatase 1 (Ptpmt1, Q9D622); Glycerol-3-phosphate acyltransferase; Cardiolipin synthase

Genes in the diagram
Gpam, Crls1

Metabolites
Anteisopentadecanoyl-CoA; CDP-DG(a-15:0/i-19:0); CDP-DG(i-20:0/a-21:0); Coenzyme A; Cytidine monophosphate; Cytidine triphosphate; Dihydroxyacetone phosphate; Glycerol 3-phosphate; Hydrogen Ion; Isononadecanoyl-CoA; NAD; NADH; PG(16:0/16:0); Phosphate; Pyrophosphate; Water

Reactions among these elements
1. Dihydroxyacetone phosphate + NADH => Glycerol 3-phosphate + NAD; catalyst: Glycerol-3-phosphate dehydrogenase [NAD(+)], cytoplasmic (Gpd1)

References
PMID 3027100, PMID 3755721, PMID 3015943, PMID 1721057, PMID 16682971, PMID 16141072